One carbon pool by folate - Hymenobacter sp. DG25A
KEGG pathway hye00670
Organism: Hymenobacter sp. DG25A (Prokaryotes > Bacteria > Bacteroidota > Hymenobacter)
Projected from a reference pathway through KEGG orthologs, so not all of it need apply to this organism.
Class: Metabolism > Metabolism of cofactors and vitamins

Cysteine biosynthesis, homocysteine + serine => cysteine (module M00338, complete in this genome)
1. L-Serine + L-Homocysteine => L-Cystathionine. L-Serine + L-Homocysteine <=> L-Cystathionine + H2O (R01290, EC 4.2.1.22). Catalysed by cystathionine beta-synthase: AM218_11150.
2. L-Cystathionine => L-Cysteine. L-Cystathionine + H2O <=> L-Cysteine + Ammonia + 2-Oxobutanoate (R01001, EC 4.4.1.1). Catalysed by cystathionine gamma-lyase: AM218_01800.

Methionine degradation (module M00035, partly present)
1. L-Methionine => S-Adenosyl-L-methionine. Orthophosphate + Diphosphate + S-Adenosyl-L-methionine <=> ATP + L-Methionine + H2O (R00177, EC 2.5.1.6). Catalysed by S-adenosylmethionine synthetase: AM218_00500.
2. S-Adenosyl-L-methionine => S-Adenosyl-L-homocysteine. Reaction R04858. No gene is listed for this step.
3. S-Adenosyl-L-homocysteine => L-Homocysteine. S-Adenosyl-L-homocysteine + H2O <=> Adenosine + L-Homocysteine (R00192, EC 3.13.2.1). Catalysed by adenosylhomocysteinase: AM218_00715.
4. L-Serine + L-Homocysteine => L-Cystathionine. Reaction R01290 (AM218_11150), as in step 1 of module M00338.

C1-unit interconversion, prokaryotes (module M00140, partly present)
1. Tetrahydrofolate <=> 5,10-Methylenetetrahydrofolate. 5,10-Methylenetetrahydrofolate + Glycine + H2O <=> Tetrahydrofolate + L-Serine (R00945, EC 2.1.2.1). Catalysed by glycine hydroxymethyltransferase: glyA (AM218_14440).
2. 5,10-Methylenetetrahydrofolate <=> 5,10-Methenyltetrahydrofolate. 5,10-Methylenetetrahydrofolate + NADP+ <=> 5,10-Methenyltetrahydrofolate + NADPH (R01220, EC 1.5.1.5). Catalysed by methylenetetrahydrofolate dehydrogenase (NADP+) / methenyltetrahydrofolate cyclohydrolase: AM218_06695.
3. 5,10-Methenyltetrahydrofolate <=> 10-Formyltetrahydrofolate. 5,10-Methenyltetrahydrofolate + H2O <=> 10-Formyltetrahydrofolate + H+ (R01655, EC 3.5.4.9). Catalysed by methylenetetrahydrofolate dehydrogenase (NADP+) / methenyltetrahydrofolate cyclohydrolase: AM218_06695.
4. 10-Formyltetrahydrofolate <=> Tetrahydrofolate. Reaction R00943. No gene is listed for this step.

Further reactions
* 5-Methyltetrahydrofolate <=> Tetrahydrofolate. 5-Methyltetrahydrofolate + L-Homocysteine <=> Tetrahydrofolate + L-Methionine (R00946, EC 2.1.1.13). Catalysed by 5-methyltetrahydrofolate--homocysteine methyltransferase: AM218_15125.
* Tetrahydrofolate <=> 5,10-Methylenetetrahydrofolate. [Protein]-S8-aminomethyldihydrolipoyllysine + Tetrahydrofolate <=> Dihydrolipoylprotein + 5,10-Methylenetetrahydrofolate + Ammonia (R04125, EC 2.1.2.10). Catalysed by glycine cleavage system T protein (aminomethyltransferase): AM218_02435.
* 5,10-Methylenetetrahydrofolate <=> Dihydrofolate. dUMP + 5,10-Methylenetetrahydrofolate <=> Dihydrofolate + dTMP (R02101, EC 2.1.1.45). Catalysed by thymidylate synthase: AM218_05930.
* Dihydrofolate <=> Tetrahydrofolate. Tetrahydrofolate + NAD+ <=> Dihydrofolate + NADH + H+ (R00936, EC 1.5.1.3). Catalysed by dihydrofolate reductase: AM218_04420.
* Dihydrofolate <=> Tetrahydrofolate. Tetrahydrofolate + NADP+ <=> Dihydrofolate + NADPH + H+ (R00939, EC 1.5.1.3). Catalysed by dihydrofolate reductase: AM218_04420.
* 5,10-Methylenetetrahydrofolate => 5-Methyltetrahydrofolate. 5-Methyltetrahydrofolate + NAD+ <=> 5,10-Methylenetetrahydrofolate + NADH + H+ (R07168, EC 1.5.1.54). Catalysed by methylenetetrahydrofolate reductase (NADH): AM218_15120.
* 5,10-Methenyltetrahydrofolate => Folinic acid. Folinic acid <=> 5,10-Methenyltetrahydrofolate + H2O (R02300, EC 2.1.2.10). Catalysed by glycine cleavage system T protein (aminomethyltransferase): AM218_02435.
* Folinic acid => 5,10-Methenyltetrahydrofolate. ATP + Folinic acid + H+ <=> ADP + Orthophosphate + 5,10-Methenyltetrahydrofolate (R02301, EC 6.3.3.2). Catalysed by 5-formyltetrahydrofolate cyclo-ligase: AM218_15430.
* 10-Formyltetrahydrofolate <=> Tetrahydrofolate. 10-Formyltetrahydrofolate + 1-(5'-Phosphoribosyl)-5-amino-4-imidazolecarboxamide <=> Tetrahydrofolate + 1-(5'-Phosphoribosyl)-5-formamido-4-imidazolecarboxamide (R04560, EC 2.1.2.3). Catalysed by phosphoribosylaminoimidazolecarboxamide formyltransferase / IMP cyclohydrolase: AM218_11865.
* Folate => Tetrahydrofolate. Tetrahydrofolate + 2 NAD+ <=> Folate + 2 NADH + 2 H+ (R00937, EC 1.5.1.3). Catalysed by dihydrofolate reductase: AM218_04420.
* Folate => Tetrahydrofolate. Tetrahydrofolate + 2 NADP+ <=> Folate + 2 NADPH + 2 H+ (R00940, EC 1.5.1.3). Catalysed by dihydrofolate reductase: AM218_04420.
* Folate <=> Dihydrofolate. Dihydrofolate + NAD+ <=> Folate + NADH + H+ (R02235, EC 1.5.1.3). Catalysed by dihydrofolate reductase: AM218_04420.
* Folate <=> Dihydrofolate. Dihydrofolate + NADP+ <=> Folate + NADPH + H+ (R02236, EC 1.5.1.3). Catalysed by dihydrofolate reductase: AM218_04420.

Other genes on the map
* AM218_15615: glycine dehydrogenase [K00281; EC 1.4.4.2]
* AM218_09650: hypothetical protein [K00382; EC 1.8.1.4]
* AM218_15815: dihydrolipoamide dehydrogenase [K00382; EC 1.8.1.4]
* AM218_00215: glycine cleavage system protein H [K02437]

Modules complete in this genome
* Tetrahydrofolate biosynthesis, GTP => THF (M00126)
* Cysteine biosynthesis, homocysteine + serine => cysteine (M00338)
* Glycine cleavage system (M00621)
